1950444.0 (lanl/friendlyNets): Glycerolipid metabolism
Organism: Bacteroidales bacterium UBA2295
3 reactions and 6 genes.
The model file names no subsystems; reactions are grouped by the subsystem or pathway that their identifiers have in BiGG, VMH, KEGG or MetaCyc, so a group may be only a fragment of its pathway.

- ATP + Glycerol => ADP + H+ + Glycerol-3-phosphate in the cytosol. ATP:glycerol 3-phosphotransferase (EC 2.7.1.30), encoded by MDA3823571.1.
- NAD + Glycerol <=> NADH + H+ + D-Glyceraldehyde in the cytosol. Glycerol:NAD+ oxidoreductase (EC 1.1.1.-, 1.1.1.1, 1.1.1.21), encoded by MDA3821900.1 or MDA3821302.1 or MDA3823332.1 or MDA3824282.1.
- H2O + NAD + D-Glyceraldehyde => Glycerate + NADH + 2 H+ in the cytosol. D-Glyceraldehyde:NAD+ oxidoreductase (EC 1.2.1.3), encoded by MDA3824290.1.

Genes: MDA3823571.1, MDA3821900.1, MDA3821302.1, MDA3823332.1, MDA3824282.1, MDA3824290.1